Published model iYO844: Folate Metabolism
Organism: an organism that the file does not name
7 reactions and 9 genes.
The model file names no subsystems; reactions are grouped by the subsystem or pathway that their identifiers have in BiGG, VMH, KEGG or MetaCyc, so a group may be only a fragment of its pathway.

reaction | equation | compartment | EC | gene rule | PMID
GCALDD: Glycolaldehyde dehydrogenase | gcald + h2o + nad => glyclt + 2 h + nadh | cytoplasm | 1.2.1.21 | BG11903 or BG11355 or BG12582 | -
MTHFD: methylenetetrahydrofolate dehydrogenase (NADP) | mlthf + nadp <=> methf + nadph | cytoplasm | 1.5.1.5 | BG11711 | -
MTHFC: methenyltetrahydrofolate cyclohydrolase | h2o + methf <=> 10fthf + h | cytoplasm | 1.5.1.15, 3.5.4.9 | BG11711 | -
FTHFD: formyltetrahydrofolate deformylase | 10fthf + h2o => for + h + thf | cytoplasm | 3.5.1.10 | BG13237 | -
DHFOR2: dihydrofolate reductase | dhf + nadp <=> fol + nadph | cytoplasm | - | BG10795 | -
HPPK: 2-amino-4-hydroxy-6-hydroxymethyldihydropteridine diphosphokinase | 2ahhmp + atp => 2ahhmd + amp + h | cytoplasm | - | BG10142 | -
AKP1: alkaline phosphatase (Dihydroneopterin) | ahdt + 3 h2o => dhnpt + 2 h + 3 pi | cytoplasm | 3.1.3.1 | BG10697 or BG10183 | -

Genes: BG11903, BG11355, BG12582, BG11711, BG10795, BG10142, BG13237, BG10697, BG10183